Glycerophospholipid metabolism in Thermoanaerobacter pseudethanolicus (strain ATCC 33223 / 39E)
Subsystem of Path2Models BMID000000141086, a genome-scale metabolic model of Thermoanaerobacter pseudethanolicus (strain ATCC 33223 / 39E). It holds 15 reactions and 21 genes.
The model assigns no subsystems; reactions are grouped by the KEGG pathway of their KEGG reaction, so a group may be only a fragment of its pathway. Arrows are two-way because the pipeline did not curate directions.

1. sn-Glycero-3-phosphocholine glycerophosphohydrolase, EC 3.1.4.2, 3.1.4.46
   H2O + L-alpha-glycerophosphocholine <=> H(+) + sn-glycerol 3-phosphate(2-) + choline  (intracellular)
   Genes: Teth39_0964

2. acyl-CoA:sn-glycerol-3-phosphate 1-O-acyltransferase, EC 2.3.1.15
   CoA + 1-acyl-sn-glycerol 3-phosphate <=> acyl-CoA + sn-glycerol 3-phosphate(2-)  (intracellular)
   Genes: Teth39_0840 or Teth39_1291 or MetaCyc_GH4W_1325_MONOMER

3. acyl-CoA:1-acyl-sn-glycerol-3-phosphate 2-O-acyltransferase, EC 2.3.1.51
   a 1,2-diacylglycerol-3-phosphate + CoA <=> 1-acyl-sn-glycerol 3-phosphate + acyl-CoA  (intracellular)
   Genes: Teth39_0470 or Teth39_1168 or MetaCyc_GH4W_1202_MONOMER

4. sn-Glycero-3-phosphoethanolamine glycerophosphohydrolase, EC 3.1.4.2, 3.1.4.46
   H2O + sn-glycero-3-phosphoethanolamine zwitterion <=> H(+) + ethanolamine + sn-glycerol 3-phosphate(2-)  (intracellular)
   Genes: Teth39_0964

5. sn-Glycerol-3-phosphate:NAD+ 2-oxidoreductase, EC 1.1.1.261, 1.1.1.8, 1.1.1.94
   H(+) + NADH(2-) + glycerone phosphate <=> sn-glycerol 3-phosphate(2-) + NAD(+)  (intracellular)
   Genes: Teth39_0841

6. sn-Glycerol-3-phosphate:NADP+ 2-oxidoreductase, EC 1.1.1.261, 1.1.1.94
   H(+) + NADPH + glycerone phosphate <=> NADP(+) + sn-glycerol 3-phosphate(2-)  (intracellular)
   Genes: Teth39_0841 or MetaCyc_GH4W_872_MONOMER

7. sn-Glycerol-3-phosphate:(acceptor) 2-oxidoreductase, EC 1.1.5.3, 1.1.99.5
   H(+) + sn-glycerol 3-phosphate(2-) + FAD <=> H(+) + FADH2 + glycerone phosphate  (intracellular)
   Genes: Teth39_0537

8. CDP-diacylglycerol:sn-glycerol-3-phosphate 3-phosphatidyltransferase, EC 2.7.8.5
   H(+) + CMP + 3-(3-sn-phosphatidyl)-sn-glycerol 1-phosphate <=> a CDP-diacylglycerol + sn-glycerol 3-phosphate(2-)  (intracellular)
   Genes: Teth39_1193 or Teth39_1541 or MetaCyc_GH4W_1227_MONOMER or MetaCyc_GH4W_1582_MONOMER

9. CTP:phosphatidate cytidyltransferase, EC 2.7.7.41
   H(+) + diphosphate(3-) + a CDP-diacylglycerol <=> H(+) + a 1,2-diacylglycerol-3-phosphate + CTP(3-)  (intracellular)
   Genes: Teth39_1219 or MetaCyc_GH4W_1253_MONOMER

10. ATP:1,2-diacylglycerol 3-phosphotransferase, EC 2.7.1.107
   H(+) + a 1,2-diacylglycerol-3-phosphate + ADP <=> ATP + 1,2-diacyl-sn-glycerol  (intracellular)
   Genes: Teth39_1366 or MetaCyc_GH4W_1404_MONOMER or MetaCyc_GH4W_2344_MONOMER

11. 1,2-diacyl-sn-glycerol 3-phosphate phosphohydrolase, EC 3.1.3.4, 3.1.3.81
   1,2-diacyl-sn-glycerol + phosphate <=> a 1,2-diacylglycerol-3-phosphate + H2O  (intracellular)
   Genes: Teth39_1366

12. CTP:1,2-diacyl-sn-glycerol 3-phosphotransferase, EC 2.7.1.174
   H(+) + a 1,2-diacylglycerol-3-phosphate + CDP <=> 1,2-diacyl-sn-glycerol + CTP(3-)  (intracellular)
   Genes: Teth39_1366

13. CDP-diacylglycerol:L-serine 3-phosphatidyltransferase, EC 2.7.8.8
   H(+) + CMP + 3-sn-phosphatidyl-L-serine <=> a CDP-diacylglycerol + L-serine  (intracellular)

14. Phosphatidylglycerophosphate phosphohydrolase, EC 3.1.3.27
   H2O + 3-(3-sn-phosphatidyl)-sn-glycerol 1-phosphate <=> sn-glycerol 3-phosphate(2-) + phosphate  (intracellular)
   Genes: MetaCyc_GH4W_1460_MONOMER

15. Phsophatidyl-L-serine carboxy-lyase, EC 4.1.1.65
   H(+) + 3-sn-phosphatidyl-L-serine <=> CO(2) + sn-glycero-3-phosphoethanolamine zwitterion  (intracellular)
   Genes: MetaCyc_GH4W_1262_MONOMER

Genes: Teth39_0470, Teth39_1168, MetaCyc_GH4W_1202_MONOMER, Teth39_0840, Teth39_1291, MetaCyc_GH4W_1325_MONOMER, Teth39_1366, MetaCyc_GH4W_1404_MONOMER, MetaCyc_GH4W_2344_MONOMER, Teth39_0964, Teth39_0841, MetaCyc_GH4W_872_MONOMER, Teth39_0537, Teth39_1219, MetaCyc_GH4W_1253_MONOMER, Teth39_1193, Teth39_1541, MetaCyc_GH4W_1227_MONOMER, MetaCyc_GH4W_1582_MONOMER, MetaCyc_GH4W_1460_MONOMER, MetaCyc_GH4W_1262_MONOMER